One subsystem of AGORA2 Escherichia coli str K 12 substr MG1655, a genome-scale metabolic model of Escherichia coli str K 12 substr MG1655, version 2.01: 7 reactions and 11 genes.

1. N-acetylglutamate synthase, EC 2.3.1.1
   Acetyl-CoA + L-glutamate -> N-acetyl-L-glutamate(2-) + CoA + H+  (cytosol)
   Genes: 511145.12.2916_1.peg
   MetaNetX MNXR30582

2. Acetylornithine deacetylase, reversible, EC 3.5.1.14, 3.5.1.16
   N(2)-acetyl-L-ornithine + H2O <-> Acetate + Ornithine  (cytosol)
   Genes: 511145.12.1358.peg or 511145.12.1820_10.peg or 511145.12.2754.peg or 511145.12.3453.peg
   MetaNetX MNXR30607

3. ornithine carbamoyltransferase, EC 2.1.3.3
   Carbamoyl phosphate + Ornithine <-> L-citrulline + H+ + phosphate  (cytosol)
   Genes: 511145.12.277_21.peg or 511145.12.4384_21.peg
   MetaNetX MNXR51003

4. Ornithine Decarboxylase, EC 4.1.1.17
   H+ + Ornithine -> CO2 + Putrescine  (cytosol)
   Genes: 511145.12.peg.3061 or 511145.12.peg.723
   Rhea 22967; KEGG R00670; MetaNetX MNXR102209

5. Spermidine Synthase, EC 2.5.1.16
   S-Adenosylmethioninamine + Putrescine -> 5-Methylthioadenosine + H+ + Spermidine  (cytosol)
   Genes: 511145.12.peg.123
   KEGG R01920; MetaNetX MNXR95860

6. N-acetyl-g-glutamyl-phosphate reductase, EC 1.2.1.38
   2-acetamido-5-oxopentanoate + NADP+ + phosphate <-> N-acetyl-L-gamma-glutamyl phosphate(3-) + H+ + NADPH  (cytosol)
   Genes: 511145.12.4080.peg
   MetaNetX MNXR571

7. L-Glutamate 5-Semialdehyde Dehydratase (Spontaneous)
   L-Glutamate 5-semialdehyde -> 1-Pyrroline-5-carboxylate + H2O + H+  (cytosol)
   Rhea 28237; KEGG R03314; MetaNetX MNXR99897

Subsystem: Urea cycle